EMBL GEMs Fusobacterium nucleatum subsp animalis 7 1: Arginine and proline metabolism
Organism: Fusobacterium nucleatum subsp animalis 7 1
8 reactions and 6 genes.
The model file names no subsystems; reactions are grouped by the subsystem or pathway that their identifiers have in BiGG, VMH, KEGG or MetaCyc, so a group may be only a fragment of its pathway.

reaction | equation | compartment | EC | gene rule | PMID
4-aminobutyrate transaminase | 4-Aminobutanoate + 2-Oxoglutarate => L-Glutamate + Succinic semialdehyde | cytosol | 2.6.1.19 | WP_008701118.1 | -
Gamma-hydroxybutyrate dehydrogenase (NADH) | H+ + NADH + Succinic semialdehyde <=> Gamma-hydroxybutyrate + NAD+ | cytosol | 1.1.1.61 | - | -
Aminopeptidase (pro-gly) | H2O + L-Prolinylglycine => Glycine + L-Proline | cytosol | - | WP_008700102.1 or WP_008702308.1 | -
Arginine decarboxylase | L-Arginine + H+ => Agmatine + CO2 | cytosol | 4.1.1.19 | WP_008701157.1 | -
Agmatinase | Agmatine + H2O => Putrescine + Urea | cytosol | 3.5.3.11 | - | -
Putrescine Transaminase | 2-Oxoglutarate + Putrescine => 4-Aminobutanal + L-Glutamate | cytosol | 2.6.1.82 | - | -
Carbamoyl-phosphate synthase (glutamine-hydrolysing) | 2 ATP + L-Glutamine + H2O + Bicarbonate => 2 ADP + Carbamoyl phosphate + L-Glutamate + 2 H+ + Phosphate | cytosol | 6.3.5.5 | WP_008702134.1 and WP_008702136.1 | -
Ornithine Decarboxylase | H+ + Ornithine => CO2 + Putrescine | cytosol | 4.1.1.17 | WP_008701157.1 | -

Genes: WP_008701118.1, WP_008700102.1, WP_008702308.1, WP_008701157.1, WP_008702134.1, WP_008702136.1